MetaCyc:vitamin E biosynthesis (tocopherols) in Arabidopsis thaliana
Subsystem of Model Exported from COBRA Toolbox (emilpaulitz/PCM), a genome-scale metabolic model of Arabidopsis thaliana. It holds 8 reactions and 5 genes.

1. 4-hydroxyphenylpyruvate:oxygen oxidoreductase (hydroxylating,decarboxylating); 1.13.11.27 (R02521)
   O2, oxygen + 3-(4-Hydroxyphenyl)pyruvate → CO2, carbon dioxide + Homogentisate  (chloroplast)
   Genes: PDS1

2. phytyl-diphosphate:homogentisate phytyltransferase (decarboxylating) (R07500), EC 2.5.1.115
   [PR010401] Phytyl_diphosphate + Homogentisate → CO2, carbon dioxide + Diphosphate, Pyrophosphate + 2-Methyl-6-phytylquinol  (chloroplast)
   Genes: HPT1
   Note: Imported from aragem model, gpr from Uniprot

3. S-adenosyl-L-methionine:2-methyl-6-phytyl-1,4-benzoquinol C3-methyltransferase (R07501), EC 2.1.1.295
   S-Adenosylmethionine + 2-Methyl-6-phytylquinol ⇌ Adenosylhomocysteine + H+, proton + 2,3-Dimethyl-5-phytylquinol  (chloroplast)
   Genes: APG1

4. rxn07339 (R07508)
   S-Adenosylmethionine + beta-Tocopherol ⇌ Adenosylhomocysteine + H+, proton + alpha-Tocopherol  (chloroplast)
   Genes: unknown gene
   Note: Enzyme not yet characterized but beta-tocopherol can be produced and alpha-tocopherol is the most active vitamin E

5. gamma-tocopherol lyase (decyclizing) (R07502), EC 5.5.1.24
   2,3-Dimethyl-5-phytylquinol ⇌ gamma-Tocopherol  (chloroplast)
   Genes: VTE1

6. S-adenosyl-L-methionine:gamma-tocopherol 5-O-methyltransferase (R07236), EC 2.1.1.95
   S-Adenosylmethionine + gamma-Tocopherol → Adenosylhomocysteine + H+, proton + alpha-Tocopherol  (chloroplast)
   Genes: G-TMT
   Note: Imported from aragem model, gpr from Uniprot

7. delta-tocopherol lyase (decyclizing) (R07503), EC 5.5.1.24
   2-Methyl-6-phytylquinol ⇌ delta-Tocopherol  (chloroplast)
   Genes: VTE1

8. S-adenosyl-L-methionine:delta-tocopherol 5-O-methyltransferase (R07504), EC 2.1.1.95
   S-Adenosylmethionine + delta-Tocopherol → Adenosylhomocysteine + H+, proton + beta-Tocopherol  (chloroplast)
   Genes: G-TMT
   Note: Imported from aragem model, gpr from Uniprot

Genes: G-TMT, HPT1, APG1, VTE1, PDS1